Nucleotide Sugar Metabolism in Homo sapiens
Subsystem of starting_model (opencobra/cobratoolbox), a genome-scale metabolic model of Homo sapiens. It holds 5 reactions and 2 genes.

1. Glucose-1-phosphate thymidylyltransferase (G1PTT), EC 2.7.7.24
   H+ + D-Glucose 1-phosphate + dTTP → Diphosphate + dTDPglucose  (cytosol)

2. DTDPglucose 4,6-dehydratase (TDPGDH), EC 4.2.1.46
   dTDPglucose → H2O + dTDP-4-dehydro-6-deoxy-D-glucose  (cytosol)
   Genes: TGDS

3. DTDP-4-dehydrorhamnose 3,5-epimerase (TDPDRE), EC 5.1.3.13
   dTDP-4-dehydro-6-deoxy-D-glucose → dTDP-4-dehydro-6-deoxy-L-mannose  (cytosol)

4. DTDP-4-dehydrorhamnose reductase (TDPDRR), EC 1.1.1.133
   H+ + NADPH + dTDP-4-dehydro-6-deoxy-L-mannose → NADP+ + dTDP-L-rhamnose  (cytosol)

5. UDP-D-glucuronate decarboxylase, Golgi apparatus (UDPGLDCg), EC 4.1.1.35
   H+ + UDP-D-glucuronate → CO2 + UDP-alpha-D-xylose(2-)  (Golgi apparatus)
   Genes: UXS1

Genes: TGDS, UXS1